Amino sugar and nucleotide sugar metabolism - Burkholderia glumae LMG 2196 = ATCC 33617
KEGG pathway bgu00520
Organism: Burkholderia glumae LMG 2196 = ATCC 33617 (Prokaryotes > Bacteria > Betaproteobacteria > Burkholderia)
Projected from a reference pathway through KEGG orthologs, so not all of it need apply to this organism.
Only part of this genome's gene assignments is listed here.
Class: Metabolism > Glycan biosynthesis and metabolism

UDP-MurNAc biosynthesis, Fru-6P => UDP-MurNAc (module M00995, complete in this genome)
1. D-Fructose 6-phosphate => D-Glucosamine 6-phosphate. L-Glutamine + D-Fructose 6-phosphate <=> L-Glutamate + D-Glucosamine 6-phosphate (R00768, EC 2.6.1.16). Catalysed by glutamine---fructose-6-phosphate transaminase (isomerizing): KS03_609, glmS (KS03_739).
2. D-Glucosamine 6-phosphate <=> alpha-D-Glucosamine 1-phosphate. alpha-D-Glucosamine 1-phosphate <=> D-Glucosamine 6-phosphate (R02060, EC 5.4.2.10). Catalysed by phosphoglucosamine mutase: glmM (KS03_2079).
3. alpha-D-Glucosamine 1-phosphate => N-Acetyl-alpha-D-glucosamine 1-phosphate. Acetyl-CoA + alpha-D-Glucosamine 1-phosphate <=> CoA + N-Acetyl-alpha-D-glucosamine 1-phosphate (R05332, EC 2.3.1.157). Catalysed by bifunctional UDP-N-acetylglucosamine pyrophosphorylase / glucosamine-1-phosphate N-acetyltransferase: glmU (KS03_738).
4. N-Acetyl-alpha-D-glucosamine 1-phosphate => UDP-N-acetyl-alpha-D-glucosamine. UTP + N-Acetyl-alpha-D-glucosamine 1-phosphate <=> Diphosphate + UDP-N-acetyl-alpha-D-glucosamine (R00416, EC 2.7.7.23). Catalysed by bifunctional UDP-N-acetylglucosamine pyrophosphorylase / glucosamine-1-phosphate N-acetyltransferase: glmU.
5. UDP-N-acetyl-alpha-D-glucosamine => UDP-N-acetyl-3-(1-carboxyvinyl)-D-glucosamine. Phosphoenolpyruvate + UDP-N-acetyl-alpha-D-glucosamine <=> UDP-N-acetyl-3-(1-carboxyvinyl)-D-glucosamine + Orthophosphate (R00660, EC 2.5.1.7). Catalysed by UDP-N-acetylglucosamine 1-carboxyvinyltransferase: murA (KS03_1273), KS03_4688.
6. UDP-N-acetyl-3-(1-carboxyvinyl)-D-glucosamine => UDP-N-acetylmuramate. UDP-N-acetylmuramate + NAD+ <=> UDP-N-acetyl-3-(1-carboxyvinyl)-D-glucosamine + NADH + H+ (R03191, EC 1.3.1.98). Catalysed by UDP-N-acetylmuramate dehydrogenase: murB (KS03_370). Alternatively: UDP-N-acetylmuramate + NADP+ <=> UDP-N-acetyl-3-(1-carboxyvinyl)-D-glucosamine + NADPH + H+ (R03192, EC 1.3.1.98). Catalysed by UDP-N-acetylmuramate dehydrogenase: murB.

UDP-Glc biosynthesis, Glc => UDP-Glc (module M00549, complete in this genome)
1. alpha-D-Glucose => alpha-D-Glucose 6-phosphate. ATP + alpha-D-Glucose <=> ADP + alpha-D-Glucose 6-phosphate (R01786, EC 2.7.1.2). Catalysed by glucokinase: glk (KS03_1732). Alternatively: Polyphosphate + alpha-D-Glucose <=> Polyphosphate + alpha-D-Glucose 6-phosphate (R02189, EC 2.7.1.63). Catalysed by polyphosphate glucokinase: KS03_4725.
2. alpha-D-Glucose 6-phosphate <=> D-Glucose 1-phosphate. D-Glucose 1-phosphate <=> alpha-D-Glucose 6-phosphate (R00959, EC 5.4.2.2). Catalysed by phosphomannomutase / phosphoglucomutase: KS03_1679.
3. D-Glucose 1-phosphate <=> UDP-glucose. UTP + D-Glucose 1-phosphate <=> Diphosphate + UDP-glucose (R00289, EC 2.7.7.9). Catalysed by UTP--glucose-1-phosphate uridylyltransferase: galU (KS03_3025), galU (KS03_5057).

UDP-MurNAc biosynthesis, anhMurNAc => UDP-MurNAc (module M00996, complete in this genome)
1. 1,6-Anhydro-N-acetyl-beta-muramate => N-Acetylmuramic acid 6-phosphate. ATP + 1,6-Anhydro-N-acetyl-beta-muramate + H2O <=> ADP + N-Acetylmuramic acid 6-phosphate (R12755, EC 2.7.1.170). Catalysed by anhydro-N-acetylmuramic acid kinase: KS03_1501.
2. N-Acetylmuramic acid 6-phosphate => N-Acetylmuramate. N-Acetylmuramic acid 6-phosphate + H2O <=> N-Acetylmuramate + Orthophosphate (R11785, EC 3.1.3.105). Catalysed by N-acetyl-D-muramate 6-phosphate phosphatase: gph (KS03_1803).
3. N-Acetylmuramate => N-Acetylmuramic acid alpha-1-phosphate. N-Acetylmuramate + ATP <=> N-Acetylmuramic acid alpha-1-phosphate + ADP (R11024, EC 2.7.1.221). Catalysed by N-acetylmuramate 1-kinase: KS03_517.
4. N-Acetylmuramic acid alpha-1-phosphate => UDP-N-acetylmuramate. N-Acetylmuramic acid alpha-1-phosphate + UTP <=> UDP-N-acetylmuramate + Diphosphate (R11025, EC 2.7.7.99). Catalysed by N-acetyl-alpha-D-muramate 1-phosphate uridylyltransferase: KS03_518.

Further reactions
- UDP-glucuronate => UDP-D-xylose. UDP-glucuronate <=> UDP-D-xylose + CO2 (R01384, EC 4.1.1.35). Catalysed by UDP-glucuronate decarboxylase: KS03_2468.
- D-Mannose 6-phosphate <=> D-Mannose 1-phosphate (R01818, EC 5.4.2.8). Catalysed by phosphomannomutase / phosphoglucomutase: KS03_1679.
- UDP-glucose <=> UDP-alpha-D-galactose (R00291, EC 5.1.3.2). Catalysed by UDP-glucose 4-epimerase: galE (KS03_1675).
- Chitin => N-Acetyl-D-glucosamine. Chitin + H2O <=> N-Acetyl-D-glucosamine + Chitin (R01206, EC 3.2.1.14). Catalysed by chitinase: KS03_5343.
- N-Acetyl-D-glucosamine 6-phosphate => D-Glucosamine 6-phosphate. N-Acetyl-D-glucosamine 6-phosphate + H2O <=> D-Glucosamine 6-phosphate + Acetate (R02059, EC 3.5.1.25). Catalysed by N-acetylglucosamine-6-phosphate deacetylase: nagA (KS03_610).
- N-Acetyl-D-glucosamine => N-Acetyl-D-glucosamine 6-phosphate. Protein N(pi)-phospho-L-histidine + N-Acetyl-D-glucosamine <=> Protein histidine + N-Acetyl-D-glucosamine 6-phosphate (R05199, EC 2.7.1.193). Catalysed by N-acetylglucosamine PTS system EIICBA or EIICB component: nagE (KS03_607).
- N-Acetyl-D-glucosamine => N-Acetyl-alpha-D-glucosamine 1-phosphate. N-Acetyl-D-glucosamine + ATP <=> N-Acetyl-alpha-D-glucosamine 1-phosphate + ADP (R08968, EC 2.7.1.162, 2.7.1.-). Catalysed by N-acetylmuramate 1-kinase: KS03_517.
- D-Glucosamine => D-Glucosamine 6-phosphate. ATP + D-Glucosamine <=> ADP + D-Glucosamine 6-phosphate (R01961, EC 2.7.1.8). Catalysed by glucosamine kinase: KS03_1089.
- Chitin => Chitobiose. Chitin + H2O <=> Chitobiose + Chitin (R02334, EC 3.2.1.14). Catalysed by chitinase: KS03_5343.
- Chitobiose => N-Acetyl-D-glucosamine. Chitobiose + H2O <=> 2 N-Acetyl-D-glucosamine (R00022, EC 3.2.1.52). Catalysed by beta-N-acetylhexosaminidase: KS03_1902.
- alpha-D-Glucose 6-phosphate <=> beta-D-Fructose 6-phosphate (R02740, EC 5.3.1.9). Catalysed by glucose-6-phosphate isomerase: KS03_2325.
- alpha-D-Glucose 6-phosphate <=> D-Fructose 6-phosphate (R13199, EC 5.3.1.9). Catalysed by glucose-6-phosphate isomerase: KS03_2325.
- D-Glucose 1-phosphate => dTDP-glucose. dTTP + D-Glucose 1-phosphate <=> Diphosphate + dTDP-glucose (R02328, EC 2.7.7.24). Catalysed by glucose-1-phosphate thymidylyltransferase: rfbA (KS03_1657).
- Arabinan => L-Arabinose. Arabinan + H2O <=> Arabinan + L-Arabinose (R01762, EC 3.2.1.55). Catalysed by non-reducing end alpha-L-arabinofuranosidase: abfB (KS03_4955).
- D-Mannose => D-Mannose 6-phosphate. Protein N(pi)-phospho-L-histidine + D-Mannose <=> Protein histidine + D-Mannose 6-phosphate (R02630, EC 2.7.1.191). Catalysed by mannose PTS system EIIA component: KS03_642.
- D-Fructose => D-Fructose 6-phosphate. ATP + D-Fructose <=> ADP + D-Fructose 6-phosphate (R00760, EC 2.7.1.4). Catalysed by fructokinase: KS03_402.

Modules complete in this genome
- UDP-Glc biosynthesis, Glc => UDP-Glc (M00549)
- UDP-GlcNAc biosynthesis, prokaryotes, Fru-6P => UDP-GlcNAc (M00909)
- UDP-MurNAc biosynthesis, Fru-6P => UDP-MurNAc (M00995)
- UDP-MurNAc biosynthesis, anhMurNAc => UDP-MurNAc (M00996)
- GDP-Man biosynthesis, Fru-6P => GDP-Man (M01000)
